One subsystem of TBepi3256Balanced (celawson87/reverseEcology), a genome-scale metabolic model of an organism or community that the file does not name: 7 reactions and 6 genes.

1. Uroporphyrinogen I carboxy-lyase, EC 4.1.1.37
   4 H+ + UroporphyrinogenI ⇌ 4 CO2 + CoproporphyrinogenI  (cytoplasm)
   Genes: kb|g.236059.CDS.854

2. (S)-4-Amino-5-oxopentanoate 4,5-aminomutase, EC 5.4.3.8
   5-Aminolevulinate ⇌ L-Glutamate1-semialdehyde  (cytoplasm)
   Genes: kb|g.236059.CDS.396

3. L-glutamate-semialdehyde: NADP+, EC 1.2.1.70
   H+ + NADPH + L-Glutamyl-tRNA-Glu ⇌ NADP + L-Glutamate1-semialdehyde + tRNA-Glu  (cytoplasm)
   Genes: kb|g.236059.CDS.392

4. Uroporphyrinogen-III carboxy-lyase, EC 4.1.1.37
   4 H+ + UroporphyrinogenIII ⇌ 4 CO2 + CoproporphyrinogenIII  (cytoplasm)
   Genes: kb|g.236059.CDS.854

5. Coproporphyrinogen:oxygen oxidoreductase(decarboxylating), EC 1.3.3.3
   2 H+ + O2 + CoproporphyrinogenIII ⇌ 2 H2O + 2 CO2 + ProtoporphyrinogenIX  (cytoplasm)
   Genes: kb|g.236059.CDS.145

6. Protoporphyrinogen-IX:oxygen oxidoreductase, EC 1.3.3.4
   3 O2 + 2 ProtoporphyrinogenIX ⇌ 6 H2O + 2 Protoporphyrin  (cytoplasm)
   Genes: kb|g.236059.CDS.455

7. Porphobilinogen ammonia-lyase (polymerizing), EC 2.5.1.61, 4.3.1.8
   H2O + 4 Porphobilinogen → 4 NH3 + Hydroxymethylbilane  (cytoplasm)
   Genes: kb|g.236059.CDS.393

Genes: kb|g.236059.CDS.854, kb|g.236059.CDS.396, kb|g.236059.CDS.393, kb|g.236059.CDS.392, kb|g.236059.CDS.455, kb|g.236059.CDS.145

Subsystem: Experimental tye|Heme and Siroheme Biosynthesis